Diaphorobacter-nitroreducens (paromita98/RECONSTRUCTION-OF-GENOME-SCALE-METABOLIC-MODEL): stellatic acid biosynthesis
Organism: Diaphorobacter nitroreducens
3 reactions.

- Isopentenyldiphosphate + DMAPP <=> PPi + H+ + Geranyldiphosphate in the cytosol. Dimethylallyl-diphosphate:isopentenyl-diphosphate (EC 2.5.1.1), no gene assigned.
- Isopentenyldiphosphate + Geranyldiphosphate => PPi + H+ + Farnesyldiphosphate in the cytosol. Geranyl-diphosphate:isopentenyl-diphosphate geranyltrans-transferase (EC 2.5.1.10), no gene assigned.
- Farnesyldiphosphate + Isopentenyldiphosphate => PPi + H+ + Geranylgeranyl diphosphate in the cytosol. trans,trans-Farnesyl-diphosphate:isopentenyl-diphosphate farnesyltranstransferase (EC 2.5.1.29), no gene assigned.